import in Arabidopsis thaliana
Subsystem of Model Exported from COBRA Toolbox (emilpaulitz/PCM), a genome-scale metabolic model of Arabidopsis thaliana. It holds 25 reactions.

Boundary reactions, cytosol, closed by default: Acetate; Adenosine 5-monophosphate; Coenzyme A; (R)-N6-dihydrolipoyl-L-lysyl-(protein); beta-D-glucose 6-phosphate; Guanosine diphosphate; Guanosine triphosphate; Glutamate; Nicotinamide adenine dinucleotide; D-Ribose; Uracil; tRNA(Glu).

Boundary reactions, cytosol, enters the system: CO2, carbon dioxide; Cytidine triphosphate; H+, proton; H2O, water; Hydrosulfide; Magnesium_cation; Nitrite; [GP0101] PC(16:0/18:2(9Z,12Z)); [GP0101] PC(18:1(9Z)_18:2(9Z,12Z)); [GP0101] PC(18:2(9Z,12Z)/18:2(9Z,12Z)); Sulfate; S-Adenosylmethionine.

Boundary reactions, chloroplast, enters the system: Photon.